One subsystem of Pseudogracilibacillus_sp_MAG_01_testmultiplegenomes (TheMEMOLab/SalmonMicrobialGenomeAtlas_SMGA), a genome-scale metabolic model of an organism or community that the file does not name: 3 reactions and 3 genes.
The model file names no subsystems; reactions are grouped by the subsystem or pathway that their identifiers have in BiGG, VMH, KEGG or MetaCyc, so a group may be only a fragment of its pathway.

- UDPglucose <-> UDPgalactose in the cytosol. UDP glucose 4 epimerase (EC 5.1.3.2), encoded by Pseudogracilibacillus_sp._MAG_01__testmultiplegenomes.RAST.CDS.291.
- H2O + Raffinose -> D-Fructose + Melibiose in the cytosol. Raffinose fructohydrolase (EC 3.2.1.26), encoded by Pseudogracilibacillus_sp._MAG_01__testmultiplegenomes.RAST.CDS.1291.
- ATP + D-Tagatose 6-phosphate <-> H+ + ADP + D-Tagatose 1,6-biphosphate in the cytosol. ATP D tagatose 6 phosphate 1 phosphotransferase (EC 2.7.1.11, 2.7.1.144, 2.7.1.56), encoded by Pseudogracilibacillus_sp._MAG_01__testmultiplegenomes.RAST.CDS.917.

Subsystem: Galactose metabolism